Alkaloid biosynthesis II in Arabidopsis thaliana
Subsystem of Model Exported from COBRA Toolbox (LucianaMartins26/DielModels), a genome-scale metabolic model of Arabidopsis thaliana. It holds 6 reactions and 21 genes.

reaction | equation | compartment | EC | gene rule | PMID
phenylalanine ammonia-lyase 1 (PAL1) | L-Phenylalanine Day <-> NH3_c Day + trans-Cinnamate Day | unknownCompartment3 Day | 4.3.1.24, 4.3.1.25 | PAL1 [AT2G37040] or PAL4 [AT3G10340] or PAL2 [AT3G53260] or PAL3 [AT5G04230] | -
tropinone reductase, putative / tropine dehydrogenase, putative | H+_c Day + NADPH Day + Tropinone Day -> NADP+ Day + Tropine Day | unknownCompartment3 Day | 1.1.1.206 | AT1G07450 or AT2G29150 or AT2G29260 or AT2G29290 or AT2G29300 or AT2G29310 or AT2G29320 or TRI [AT2G29330] or AT2G29340 or AT2G29360 or AT2G29370 or AT2G30670 or AT5G06060 | -
branched chain alpha-keto acid dehydrogenase E2 subunit (din3) | Tropine Day -> Acetyltropine Day | unknownCompartment3 Day | 2.3.1.- | CTF7 [AT4G31400] | -
copper amine oxidase, putative | N-Methylputrescine Day + Oxygen_c Day -> 1-Methylpyrrolinium Day + H2O2 Day + NH3_c Day | unknownCompartment3 Day | 1.4.3.21 | AT2G42490 or AT3G43670 or AO1 [AT4G14940] | -
branched chain alpha-keto acid dehydrogenase E2 subunit (din3) | Pseudotropine Day -> Acetylpseudotropine Day | unknownCompartment3 Day | 2.3.1.- | CTF7 [AT4G31400] | -
copper amine oxidase, putative | Cadaverine Day + H2O_c Day + Oxygen_c Day -> 5-Aminopentanal Day + H2O2 Day + NH3_c Day | unknownCompartment3 Day | 1.4.3.21 | AT2G42490 or AT3G43670 or AO1 [AT4G14940] | -

Genes: PAL1, PAL4, PAL2, PAL3, AT1G07450, AT2G29150, AT2G29260, AT2G29290, AT2G29300, AT2G29310, AT2G29320, TRI, AT2G29340, AT2G29360, AT2G29370, AT2G30670, AT5G06060, AT2G42490, AT3G43670, AO1, CTF7